v4.1.2 (Halion1/dFBA-Y.lipo): Phosphatidylinositol signaling system
Organism: Yarrowia lipolytica
25 reactions and 8 genes.

1. 4PP-IP5 pyrophosphorylation to 4,5-PP2-IP4 (y000074), EC 2.7.4.21
   4-diphospho-1D-myo-inositol pentakisphosphate + ATP + 2 H+ => 4,5-bis(diphospho)-1D-myo-inositol tetrakisphosphate + ADP + H2O  (cytoplasm)
   Genes: YALI0F14025g
   Evidence: PMID 17412958
   Note: Reaction included due to orthology with S. cerevisiae gene, added by getModelFromHomology

2. 5-diphosphoinositol-1,2,3,4,6-pentakisphosphate synthase (y000083), EC 2.7.4.21
   ATP + H+ + myo-inositol hexakisphosphate => 5-diphospho-1D-myo-inositol pentakisphosphate + ADP  (cytoplasm)
   Genes: YALI0F14025g
   Evidence: PMID 11956213
   KEGG R09087
   Note: Reaction included due to orthology with S. cerevisiae gene, added by getModelFromHomology

3. 6PP-IP5 pyrophosphorylation to 5,6-PP2-IP4 (y000093), EC 2.7.4.21
   6-diphospho-1D-myo-inositol pentakisphosphate + ATP + 2 H+ => 5,6-bis(diphospho)-1D-myo-inositol tetrakisphosphate + ADP + H2O  (cytoplasm)
   Genes: YALI0F14025g
   Evidence: PMID 17412958
   Note: Reaction included due to orthology with S. cerevisiae gene, added by getModelFromHomology

4. diphosphoinositol-1,3,4,6-tetrakisphosphate synthase (y000358), EC 2.7.4.21
   ATP + 5 H+ + myo-inositol 1,3,4,5,6-pentakisphosphate + 2 phosphate => 5,6-bis(diphospho)-1D-myo-inositol tetrakisphosphate + ADP + 2 H2O  (cytoplasm)
   Genes: YALI0F14025g
   Evidence: PMID 11956213
   Note: Reaction included due to orthology with S. cerevisiae gene, added by getModelFromHomology

5. myo-inositol 1-phosphatase (y000757), EC 3.1.3.25
   1D-myo-inositol 1-phosphate + H2O => myo-inositol + phosphate  (cytoplasm)
   Genes: YALI0D04378g
   Evidence: PMID 10844654
   KEGG R01185
   Note: Reaction included due to orthology and bidirectional BLAST with S. cerevisiae gene, added by getModelFromHomology

6. PI 4,5-P2 phospholipase C (y103082), EC 3.1.4.11
   H2O + 1-phosphatidyl-1D-myo-inositol 4,5-bisphosphate => H+ + 1D-myo-inositol 1,4,5-trisphosphate + diglyceride  (cytoplasm)
   Genes: YALI0C04180g
   Evidence: PMID 17382260
   Note: Reaction included due to bidirectional BLAST with S. cerevisiae gene, collapsed lipid metabolism

7. PI 4,5-P2 phospholipase C (y103090), EC 3.1.4.11
   H2O + 1-phosphatidyl-1D-myo-inositol 4,5-bisphosphate => 1D-myo-inositol 1,4,5-trisphosphate + H+ + diglyceride  (nucleus)
   Genes: YALI0C04180g
   Evidence: PMID 17382260
   Note: Reaction included due to bidirectional BLAST with S. cerevisiae gene, collapsed lipid metabolism

8. inositol-1,4,5-triphosphate 6-kinase, nucleus (y000574), EC 2.7.1.151
   1D-myo-inositol 1,4,5-trisphosphate + ATP + H+ => 1D-myo-inositol 1,4,5,6-tetrakisphosphate + ADP  (nucleus)
   Genes: YALI0B11286g
   Evidence: PMID 11956213
   KEGG R05800
   Note: Reaction included due to orthology with S. cerevisiae gene, added by getModelFromHomology

9. inositol-1,4,5,6- tetrakisphosphate 3-kinase, nucleus (y000573), EC 2.7.1.151
   1D-myo-inositol 1,4,5,6-tetrakisphosphate + ATP + H+ => ADP + myo-inositol 1,3,4,5,6-pentakisphosphate  (nucleus)
   Genes: YALI0B11286g
   Evidence: PMID 11956213
   KEGG R05801
   Note: Reaction included due to orthology with S. cerevisiae gene, added by getModelFromHomology

10. inositol-1,3,4,5,6-pentakisphosphate 2-kinase (y000571), EC 2.7.1.158
   ATP + H+ + myo-inositol 1,3,4,5,6-pentakisphosphate => ADP + myo-inositol hexakisphosphate  (nucleus)
   Genes: YALI0E07161g
   Evidence: PMID 10960485
   KEGG R05202
   Note: Reaction curated in iYali4.0

11. inositol-1,4,5-trisphosphate 3-kinase, nucleus (y000575), EC 2.7.1.151
   1D-myo-inositol 1,4,5-trisphosphate + ATP + H+ => 1D-myo-inositol 1,3,4,5-tetrakisphosphate + ADP  (nucleus)
   Genes: YALI0B11286g
   Evidence: PMID 11956213
   KEGG R03433
   Note: Reaction included due to orthology with S. cerevisiae gene, added by getModelFromHomology

12. inositol-1,3,4,5-triphosphate 6-kinase, nucleus (y000572), EC 2.7.1.151
   1D-myo-inositol 1,3,4,5-tetrakisphosphate + ATP + H+ => ADP + myo-inositol 1,3,4,5,6-pentakisphosphate  (nucleus)
   Genes: YALI0B11286g
   Evidence: PMID 11956213
   Note: Reaction included due to orthology with S. cerevisiae gene, added by getModelFromHomology

13. PI 3-P phosphatase (y103128), EC 3.1.3.-
   H2O + 1-phosphatidyl-1D-myo-inositol 3-phosphate => phosphate + 1-phosphatidyl-1D-myo-inositol  (endoplasmic reticulum membrane)
   Genes: YALI0D05995g
   Evidence: PMID 22345606
   Note: Reaction included due to bidirectional BLAST with S. cerevisiae gene, collapsed lipid metabolism

14. PI 3-P phosphatase (y103136), EC 3.1.3.-
   H2O + 1-phosphatidyl-1D-myo-inositol 3-phosphate => phosphate + 1-phosphatidyl-1D-myo-inositol  (Golgi membrane)
   Genes: YALI0D05995g
   Evidence: PMID 22345606
   Note: Reaction included due to bidirectional BLAST with S. cerevisiae gene, collapsed lipid metabolism

15. PI 4-P phosphatase (y103168), EC 3.1.3.-
   H2O + 1-phosphatidyl-1D-myo-inositol 4-phosphate => phosphate + 1-phosphatidyl-1D-myo-inositol  (Golgi membrane)
   Genes: YALI0D05995g
   Evidence: PMID 22345606
   Note: Reaction included due to bidirectional BLAST with S. cerevisiae gene, collapsed lipid metabolism

16. PI 3,5-P2 phosphatase (y103176), EC 3.1.3.-, 3.1.3.36
   H2O + 1-phosphatidyl-1D-myo-inositol 3,5-bisphosphate => phosphate + 1-phosphatidyl-1D-myo-inositol 3-phosphate  (cell envelope)
   Genes: YALI0D06413g
   Evidence: PMID 22345606
   Note: Reaction included due to bidirectional BLAST with S. cerevisiae gene, collapsed lipid metabolism

17. PI 3-P phosphatase (y103112), EC 3.1.3.-, 3.1.3.36
   H2O + 1-phosphatidyl-1D-myo-inositol 3-phosphate => phosphate + 1-phosphatidyl-1D-myo-inositol  (cell envelope)
   Genes: YALI0D06413g
   Evidence: PMID 22345606
   Note: Reaction included due to bidirectional BLAST with S. cerevisiae gene, collapsed lipid metabolism

18. PI 3,5-P2 phosphatase (y103184), EC 3.1.3.-, 3.1.3.36
   H2O + 1-phosphatidyl-1D-myo-inositol 3,5-bisphosphate => phosphate + 1-phosphatidyl-1D-myo-inositol 3-phosphate  (cytoplasm)
   Genes: YALI0D06413g
   Evidence: PMID 22345606
   Note: Reaction included due to bidirectional BLAST with S. cerevisiae gene, collapsed lipid metabolism

19. PI 3-P phosphatase (y103120), EC 3.1.3.-, 3.1.3.36, 3.1.3.64
   H2O + 1-phosphatidyl-1D-myo-inositol 3-phosphate => phosphate + 1-phosphatidyl-1D-myo-inositol  (cytoplasm)
   Genes: YALI0D06413g
   Evidence: PMID 22345606
   Note: Reaction included due to bidirectional BLAST with S. cerevisiae gene, collapsed lipid metabolism

20. PI 4,5-P2 phosphatase (y103192), EC 3.1.3.-, 3.1.3.36
   H2O + 1-phosphatidyl-1D-myo-inositol 4,5-bisphosphate => phosphate + 1-phosphatidyl-1D-myo-inositol 4-phosphate  (cell envelope)
   Genes: YALI0D06413g
   Evidence: PMID 22345606
   Note: Reaction included due to bidirectional BLAST with S. cerevisiae gene, collapsed lipid metabolism

21. PI 4-P phosphatase (y103144), EC 3.1.3.-, 3.1.3.36
   H2O + 1-phosphatidyl-1D-myo-inositol 4-phosphate => phosphate + 1-phosphatidyl-1D-myo-inositol  (cell envelope)
   Genes: YALI0D06413g
   Evidence: PMID 22345606
   Note: Reaction included due to bidirectional BLAST with S. cerevisiae gene, collapsed lipid metabolism

22. PI 4,5-P2 phosphatase (y103200), EC 3.1.3.-, 3.1.3.36
   H2O + 1-phosphatidyl-1D-myo-inositol 4,5-bisphosphate => phosphate + 1-phosphatidyl-1D-myo-inositol 4-phosphate  (cytoplasm)
   Genes: YALI0D06413g
   Evidence: PMID 22345606
   Note: Reaction included due to bidirectional BLAST with S. cerevisiae gene, collapsed lipid metabolism

23. PI 4-P phosphatase (y103152), EC 3.1.3.-, 3.1.3.36
   H2O + 1-phosphatidyl-1D-myo-inositol 4-phosphate => phosphate + 1-phosphatidyl-1D-myo-inositol  (cytoplasm)
   Genes: YALI0D06413g
   Evidence: PMID 22345606
   Note: Reaction included due to bidirectional BLAST with S. cerevisiae gene, collapsed lipid metabolism

24. PI 4,5-P2 phosphatase (y103208), EC 3.1.3.36
   H2O + 1-phosphatidyl-1D-myo-inositol 4,5-bisphosphate => phosphate + 1-phosphatidyl-1D-myo-inositol 4-phosphate  (endoplasmic reticulum membrane)
   Genes: YALI0F12177g
   Evidence: PMID 22345606
   Note: Reaction included due to bidirectional BLAST with S. cerevisiae gene, collapsed lipid metabolism

25. PI 4-P phosphatase (y103160), EC 3.1.3.-
   H2O + 1-phosphatidyl-1D-myo-inositol 4-phosphate => phosphate + 1-phosphatidyl-1D-myo-inositol  (endoplasmic reticulum membrane)
   Genes: YALI0D05995g
   Evidence: PMID 22345606
   Note: Reaction included due to bidirectional BLAST with S. cerevisiae gene, collapsed lipid metabolism

Genes: YALI0F14025g, YALI0E07161g, YALI0B11286g, YALI0D04378g, YALI0C04180g, YALI0D06413g, YALI0D05995g, YALI0F12177g